Oxidative phosphate pentose cycle in an organism or community that the file does not name
Subsystem of Model Exported from COBRA Toolbox (emilpaulitz/PCM), a genome-scale metabolic model of an organism or community that the file does not name. It holds 22 reactions and 10 genes.

1. D-ribose-5-phosphate aldose-ketose-isomerase, EC 5.3.1.6
   D-Ribose 5-phosphate + 0.000129888 prot_G00786 => Ribulose 5-phosphate  (chloroplast)
   Genes: ATAre_6_3G13820
   KEGG R01056; MetaNetX MNXR189850

2. D-ribose-5-phosphate aldose-ketose-isomerase (reversible), EC 5.3.1.6
   Ribulose 5-phosphate + 0.00196342 prot_G00786 => D-Ribose 5-phosphate  (chloroplast)
   Genes: ATAre_6_3G13820
   KEGG R01056; MetaNetX MNXR189850

3. D-sedoheptulose-7-phosphate:thiamin diphosphate glycolaldehydetransferase (reversible), EC 2.2.1.1
   D-Ribose 5-phosphate + alpha,beta-Dihydroxyethyl-TPP + 0.173234 prot_G00504 => ThPP, Thiamine pyrophosphate + 2 H+, proton + Sedoheptulose 7-phosphate  (chloroplast)
   Genes: ATAre_6_2G44020
   KEGG R06863; MetaNetX MNXR143595

4. D-xylulose-5-phosphate:thiamin diphosphate glycolaldehydetransferase;, EC 2.2.1.1
   ThPP, Thiamine pyrophosphate + 2 H+, proton + Xylulose 5-phosphate + 0.173234 prot_G00504 => Glyceraldehyde 3-phosphate + alpha,beta-Dihydroxyethyl-TPP  (chloroplast)
   Genes: ATAre_6_2G44020
   KEGG R06861; MetaNetX MNXR110598

5. D-xylulose-5-phosphate:thiamin diphosphate glycolaldehydetransferase; (reversible), EC 2.2.1.1
   Glyceraldehyde 3-phosphate + alpha,beta-Dihydroxyethyl-TPP + 0.173234 prot_G00504 => ThPP, Thiamine pyrophosphate + 2 H+, proton + Xylulose 5-phosphate  (chloroplast)
   Genes: ATAre_6_2G44020
   KEGG R06861; MetaNetX MNXR110598

6. D-xylulose-5-phosphate:thiamin diphosphate glycolaldehydetransferase;, EC 2.2.1.1
   ThPP, Thiamine pyrophosphate + 2 H+, proton + Xylulose 5-phosphate + 0.173354 prot_G00770 => Glyceraldehyde 3-phosphate + alpha,beta-Dihydroxyethyl-TPP  (chloroplast)
   Genes: ATAre_6_3G55510
   KEGG R06861; MetaNetX MNXR110598

7. D-xylulose-5-phosphate:thiamin diphosphate glycolaldehydetransferase; (reversible), EC 2.2.1.1
   Glyceraldehyde 3-phosphate + alpha,beta-Dihydroxyethyl-TPP + 0.173354 prot_G00770 => ThPP, Thiamine pyrophosphate + 2 H+, proton + Xylulose 5-phosphate  (chloroplast)
   Genes: ATAre_6_3G55510
   KEGG R06861; MetaNetX MNXR110598

8. D-sedoheptulose-7-phosphate:thiamin diphosphate glycolaldehydetransferase, EC 2.2.1.1
   ThPP, Thiamine pyrophosphate + 2 H+, proton + Sedoheptulose 7-phosphate + 0.173234 prot_G00504 => D-Ribose 5-phosphate + alpha,beta-Dihydroxyethyl-TPP  (chloroplast)
   Genes: ATAre_6_2G44020
   KEGG R06863; MetaNetX MNXR143595

9. D-sedoheptulose-7-phosphate:thiamin diphosphate glycolaldehydetransferase (reversible), EC 2.2.1.1
   D-Ribose 5-phosphate + alpha,beta-Dihydroxyethyl-TPP + 0.173354 prot_G00770 => ThPP, Thiamine pyrophosphate + 2 H+, proton + Sedoheptulose 7-phosphate  (chloroplast)
   Genes: ATAre_6_3G55510
   KEGG R06863; MetaNetX MNXR143595

10. D-sedoheptulose-7-phosphate:thiamin diphosphate glycolaldehydetransferase, EC 2.2.1.1
   ThPP, Thiamine pyrophosphate + 2 H+, proton + Sedoheptulose 7-phosphate + 0.173354 prot_G00770 => D-Ribose 5-phosphate + alpha,beta-Dihydroxyethyl-TPP  (chloroplast)
   Genes: ATAre_6_3G55510
   KEGG R06863; MetaNetX MNXR143595

11. alpha-D-Glucose 6-phosphate ketol-isomerase (reversible), EC 5.3.1.9, 5.1.3.15
   2 H+, proton + beta-D-glucose 6-phosphate + 0.0349147 prot_G00980 => alpha-D-Glucose 6-phosphate  (chloroplast)
   Genes: ATAre_6_4G31580
   Rhea 16249, 16250; KEGG R02739; MetaNetX MNXR153713

12. alpha-D-Glucose 6-phosphate ketol-isomerase, EC 5.3.1.9, 5.1.3.15
   alpha-D-Glucose 6-phosphate + 0.00798561 prot_G00980 => 2 H+, proton + beta-D-glucose 6-phosphate  (chloroplast)
   Genes: ATAre_6_4G31580
   Rhea 16249, 16250; KEGG R02739; MetaNetX MNXR153713

13. sedoheptulose-7-phosphate:D-glyceraldehyde-3-phosphate glyceronetransferase, EC 2.2.1.2
   2 H+, proton + Glyceraldehyde 3-phosphate + Sedoheptulose 7-phosphate + 0.849979 prot_G01363 => D-Fructose 6-phosphate + Erythrose 4-phosphate  (chloroplast)
   Genes: ATAre_6_5G21210
   Rhea 17053, 17054; KEGG R08575; MetaNetX MNXR112107

14. alpha-D-Glucose 6-phosphate ketol-isomerase (reversible), EC 5.3.1.9
   D-Fructose 6-phosphate + 0.0239568 prot_G00980 => alpha-D-Glucose 6-phosphate  (chloroplast)
   Genes: ATAre_6_4G31580
   Rhea 11816, 11817; KEGG R02740; MetaNetX MNXR197739

15. alpha-D-Glucose 6-phosphate ketol-isomerase, EC 5.3.1.9
   alpha-D-Glucose 6-phosphate + 0.00467626 prot_G00980 => D-Fructose 6-phosphate  (chloroplast)
   Genes: ATAre_6_4G31580
   Rhea 11816, 11817; KEGG R02740; MetaNetX MNXR197739

16. sedoheptulose-7-phosphate:D-glyceraldehyde-3-phosphate glyceronetransferase (reversible), EC 2.2.1.2
   D-Fructose 6-phosphate + Erythrose 4-phosphate + 0.495503 prot_G01363 => 2 H+, proton + Glyceraldehyde 3-phosphate + Sedoheptulose 7-phosphate  (chloroplast)
   Genes: ATAre_6_5G21210
   Rhea 17053, 17054; KEGG R08575; MetaNetX MNXR112107

17. beta-D-glucose-6-phosphate:NADP+ 1-oxoreductase, EC 1.1.1.49
   NADP+ + beta-D-glucose 6-phosphate + 0.00201688 prot_G00165 => NADPH + H+, proton + Glucono-delta-lactone-6-phosphate  (chloroplast)
   Genes: ATAre_6_1G18150
   KEGG R02736; MetaNetX MNXR191105

18. beta-D-glucose-6-phosphate:NADP+ 1-oxoreductase, EC 1.1.1.49
   NADP+ + beta-D-glucose 6-phosphate + 0.00196267 prot_G00163 => NADPH + H+, proton + Glucono-delta-lactone-6-phosphate  (chloroplast)
   Genes: ATAre_6_1G32390
   KEGG R02736; MetaNetX MNXR191105

19. beta-D-glucose-6-phosphate:NADP+ 1-oxoreductase, EC 1.1.1.49
   NADP+ + beta-D-glucose 6-phosphate + 0.00195733 prot_G01400 => NADPH + H+, proton + Glucono-delta-lactone-6-phosphate  (chloroplast)
   Genes: ATAre_6_5G20930
   KEGG R02736; MetaNetX MNXR191105

20. beta-D-glucose-6-phosphate:NADP+ 1-oxoreductase, EC 1.1.1.49
   NADP+ + beta-D-glucose 6-phosphate + 0.00190955 prot_G01526 => NADPH + H+, proton + Glucono-delta-lactone-6-phosphate  (chloroplast)
   Genes: ATAre_6_5G35820
   KEGG R02736; MetaNetX MNXR191105

21. D-Ribulose-5-phosphate 3-epimerase (reversible), EC 5.1.3.1
   Xylulose 5-phosphate + 0.000975235 prot_G01209 => Ribulose 5-phosphate  (chloroplast)
   Genes: ATAre_6_5G59490
   Rhea 13677, 13678; KEGG R01529; MetaNetX MNXR104083

22. D-Ribulose-5-phosphate 3-epimerase, EC 5.1.3.1
   Ribulose 5-phosphate + 0.000975235 prot_G01209 => Xylulose 5-phosphate  (chloroplast)
   Genes: ATAre_6_5G59490
   Rhea 13677, 13678; KEGG R01529; MetaNetX MNXR104083

Genes: ATAre_6_3G13820, ATAre_6_5G59490, ATAre_6_1G18150, ATAre_6_1G32390, ATAre_6_5G20930, ATAre_6_5G35820, ATAre_6_4G31580, ATAre_6_2G44020, ATAre_6_3G55510, ATAre_6_5G21210